Glyoxylate and dicarboxylate metabolism in Saccharomyces cerevisiae S288C
Subsystem of The Consensus Genome-Scale Metabolic Model of Yeast (hongzhonglu/digital_cell_course), a genome-scale metabolic model of Saccharomyces cerevisiae S288C. It holds 8 reactions and 4 genes.

1. catalase, EC 1.11.1.6
   2 hydrogen peroxide -> 2 H2O + oxygen  (cytoplasm)
   Genes: CTT1
   Evidence: PMID 3536508
   Note: KEGG ID curated (PR #220)

2. formate dehydrogenase, EC 1.2.1.2
   formate + NAD -> CO2 + NADH  (cytoplasm)
   Genes: FDH1

3. isocitrate lyase, EC 4.1.3.1, 4.1.3.30
   isocitrate -> glyoxylate + succinate  (cytoplasm)
   Genes: ICL1

4. 3-oxalomalate glyoxylate-lyase (oxaloacetate-forming), EC 4.1.3.13
   3-oxalomalate(3-) <-> glyoxylate + oxaloacetate  (cytoplasm)
   Note: added after the Biolog update (PR #149); rhea:22032;3-oxalomalate(3-)_C Source

5. seed:rxn00681
   CoA + H+ + 2-hydroxyglutarate <-> glyoxylate + H2O + propionyl-CoA  (cytoplasm)
   Note: metabolites observed in metabolomics data (PR #156) | model.S(400,3932) curated (PR #222) | model.S(601,3932) curated (PR #222) | model.S(610,3932) curated (PR #222)

6. malate/beta-methylmalate synthase, EC 2.3.3.-
   glyoxylate + H2O + propionyl-CoA -> CoA + H+ + (2R,3S)-3-methylmalate  (cytoplasm)
   Note: metabolites observed in metabolomics data (PR #156)

7. oxalate:CoA ligase (AMP-forming), EC 6.-.-.-
   ATP + CoA + Oxalate <-> AMP + diphosphate + Oxalyl-CoA  (peroxisome)
   Genes: PCS60
   Note: added after new annotation (PR #142)

8. 2-phosphoglycolate phosphohydrolase, EC 3.1.3.18
   H2O + 2-phosphoglycolate -> phosphate + glycolate  (cytoplasm)
   Note: added after the Biolog update (PR #149); rhea:14369;2-phosphoglycolate_P Source

Genes: CTT1, FDH1, ICL1, PCS60